Pathway: Microbial metabolism in diverse environments - Mycoplasmopsis meleagridis
KEGG pathway mmel01120
Organism: Mycoplasmopsis meleagridis (Prokaryotes > Bacteria > Mycoplasmatota > Mycoplasmopsis)
Projected from a reference pathway through KEGG orthologs, so not all of it need apply to this organism.
Only part of this genome's gene assignments is listed here.
Class: Pathway map

Phosphate acetyltransferase-acetate kinase pathway, acetyl-CoA => acetate (module M00579, complete in this genome)
Step 1: Acetyl-CoA <=> Acetyl phosphate. Acetyl-CoA + Orthophosphate <=> CoA + Acetyl phosphate (R00230, EC 2.3.1.8). Catalysed by phosphate acetyltransferase: pta (NCTC10153_00037).
Step 2: Acetyl phosphate <=> Acetate. ATP + Acetate <=> ADP + Acetyl phosphate (R00315, EC 2.7.2.1). Catalysed by acetate kinase: ackA (NCTC10153_00036).

Further reactions
- 3-Phospho-D-glycerate <=> 3-Phospho-D-glyceroyl phosphate. ATP + 3-Phospho-D-glycerate <=> ADP + 3-Phospho-D-glyceroyl phosphate (R01512, EC 2.7.2.3). Catalysed by phosphoglycerate kinase: pgk (NCTC10153_00253).
- 3-Phospho-D-glyceroyl phosphate <=> D-Glyceraldehyde 3-phosphate. D-Glyceraldehyde 3-phosphate + Orthophosphate + NAD+ <=> 3-Phospho-D-glyceroyl phosphate + NADH + H+ (R01061, EC 1.2.1.12). Catalysed by glyceraldehyde 3-phosphate dehydrogenase (phosphorylating): gap (NCTC10153_00091).
- D-Glyceraldehyde 3-phosphate <=> Glycerone phosphate (R01015, EC 5.3.1.1). Catalysed by triosephosphate isomerase (TIM): pgk_tpi (NCTC10153_00252).
- D-Ribose 5-phosphate <=> D-Ribulose 5-phosphate (R01056, EC 5.3.1.6). Catalysed by ribose 5-phosphate isomerase B: rpiB (NCTC10153_00022).
- D-Xylulose 5-phosphate <=> D-Ribulose 5-phosphate. D-Ribulose 5-phosphate <=> D-Xylulose 5-phosphate (R01529, EC 5.1.3.1). Catalysed by ribulose-phosphate 3-epimerase: rpe (NCTC10153_00548).
- Glycine <=> L-Serine. 5,10-Methylenetetrahydrofolate + Glycine + H2O <=> Tetrahydrofolate + L-Serine (R00945, EC 2.1.2.1). Catalysed by glycine hydroxymethyltransferase: MCYN0465 (NCTC10153_00501).
- 2-Phospho-D-glycerate <=> Phosphoenolpyruvate. 2-Phospho-D-glycerate <=> Phosphoenolpyruvate + H2O (R00658, EC 4.2.1.11). Catalysed by enolase 1/2/3: eno (NCTC10153_00280).
- 10-Formyltetrahydrofolate <=> 5,10-Methenyltetrahydrofolate. 5,10-Methenyltetrahydrofolate + H2O <=> 10-Formyltetrahydrofolate + H+ (R01655, EC 3.5.4.9). Catalysed by methylenetetrahydrofolate dehydrogenase (NADP+) / methenyltetrahydrofolate cyclohydrolase: folD (NCTC10153_00038).
- 5,10-Methenyltetrahydrofolate <=> 5,10-Methylenetetrahydrofolate. 5,10-Methylenetetrahydrofolate + NADP+ <=> 5,10-Methenyltetrahydrofolate + NADPH (R01220, EC 1.5.1.5). Catalysed by methylenetetrahydrofolate dehydrogenase (NADP+) / methenyltetrahydrofolate cyclohydrolase: folD.
- Pyruvate <=> Phosphoenolpyruvate. ATP + Pyruvate <=> ADP + Phosphoenolpyruvate (R00200, EC 2.7.1.40). Catalysed by pyruvate kinase: pyk (NCTC10153_00033).
- D-Fructose 6-phosphate <=> D-Erythrose 4-phosphate. D-Fructose 6-phosphate + Orthophosphate <=> Acetyl phosphate + D-Erythrose 4-phosphate + H2O (R00761, EC 4.1.2.22). Catalysed by xylulose-5-phosphate/fructose-6-phosphate phosphoketolase: xpkA (NCTC10153_00189).
- D-Ribose 5-phosphate <=> 5-Phospho-alpha-D-ribose 1-diphosphate. ATP + D-Ribose 5-phosphate <=> AMP + 5-Phospho-alpha-D-ribose 1-diphosphate (R01049, EC 2.7.6.1). Catalysed by ribose-phosphate pyrophosphokinase: prsA (NCTC10153_00526).
- L-Serine <=> 5,10-Methylenetetrahydromethanopterin. L-Serine + 5,6,7,8-Tetrahydromethanopterin <=> 5,10-Methylenetetrahydromethanopterin + Glycine + H2O (R09099, EC 2.1.2.1). Catalysed by glycine hydroxymethyltransferase: MCYN0465.
- 2-Phospho-D-glycerate <=> 3-Phospho-D-glycerate (R01518, EC 5.4.2.12). Catalysed by 2,3-bisphosphoglycerate-independent phosphoglycerate mutase: pgm (NCTC10153_00175).
- 3'-Phosphoadenylyl sulfate <=> Adenylyl sulfate. 3'-Phosphoadenylyl sulfate + H2O <=> Adenylyl sulfate + Orthophosphate (R00508, EC 3.1.3.7). Catalysed by bifunctional oligoribonuclease and PAP phosphatase NrnA: nrnA_1 (NCTC10153_00083), nrnA_2 (NCTC10153_00084).
- Carbamoyl phosphate <=> Ammonia + CO2. ATP + Ammonia + HCO3- <=> ADP + Carbamoyl phosphate + H2O (R00150, EC 2.7.2.2). Catalysed by carbamate kinase: arcC (NCTC10153_00324).
- (S)-Lactate <=> Pyruvate. (S)-Lactate + NAD+ <=> Pyruvate + NADH + H+ (R00703, EC 1.1.1.27). Catalysed by L-lactate dehydrogenase: ldh (NCTC10153_00357).
- D-Allose 6-phosphate <=> D-Allulose 6-phosphate (R09030, EC 5.3.1.6). Catalysed by ribose 5-phosphate isomerase B: rpiB.

Modules complete in this genome
- Phosphate acetyltransferase-acetate kinase pathway, acetyl-CoA => acetate (M00579)
